A KEGG organism pathway
Organism: Hymenobacter cellulosilyticus (Prokaryotes > Bacteria > Bacteroidota > Hymenobacter)
Projected from a reference pathway through KEGG orthologs, so not all of it need apply to this organism.

Reaction sequence 1:
(1) 3-Methyl-2-oxobutanoic acid + Acetyl-CoA => alpha-Isopropylmalate. alpha-Isopropylmalate + CoA <=> Acetyl-CoA + 3-Methyl-2-oxobutanoic acid + H2O (R01213, EC 2.3.3.13). Catalysed by 2-isopropylmalate synthase: MUN79_27540.
(2) alpha-Isopropylmalate => (2R,3S)-3-Isopropylmalate. alpha-Isopropylmalate <=> 2-Isopropylmaleate + H2O (R03968, EC 4.2.1.33). Catalysed by 3-isopropylmalate/(R)-2-methylmalate dehydratase large subunit: leuC (MUN79_27535); 3-isopropylmalate/(R)-2-methylmalate dehydratase small subunit: leuD (MUN79_27530). Then: (2R,3S)-3-Isopropylmalate <=> 2-Isopropylmaleate + H2O (R04001, EC 4.2.1.33). Catalysed by 3-isopropylmalate/(R)-2-methylmalate dehydratase large subunit: leuC; 3-isopropylmalate/(R)-2-methylmalate dehydratase small subunit: leuD.
(3) (2R,3S)-3-Isopropylmalate => 4-Methyl-2-oxopentanoate. (2R,3S)-3-Isopropylmalate + NAD+ <=> (2S)-2-Isopropyl-3-oxosuccinate + NADH + H+ (R04426, EC 1.1.1.85). Catalysed by 3-isopropylmalate dehydrogenase: leuB (MUN79_27525). Then: 4-Methyl-2-oxopentanoate + CO2 <=> (2S)-2-Isopropyl-3-oxosuccinate (R01652). Non-enzymatic.

Reaction sequence 2:
(1) Pyruvate => (S)-2-Acetolactate. (S)-2-Acetolactate + CO2 <=> 2 Pyruvate (R00226, EC 2.2.1.6). Catalysed by acetolactate synthase I/III small subunit: ilvN (MUN79_27555).
(2) (S)-2-Acetolactate <=> 3-Hydroxy-3-methyl-2-oxobutanoic acid (R05071, EC 1.1.1.86). Catalysed by ketol-acid reductoisomerase: ilvC (MUN79_27550).
(3) 3-Hydroxy-3-methyl-2-oxobutanoic acid => (R)-2,3-Dihydroxy-3-methylbutanoate. (R)-2,3-Dihydroxy-3-methylbutanoate + NADP+ <=> 3-Hydroxy-3-methyl-2-oxobutanoic acid + NADPH + H+ (R04440, EC 1.1.1.86). Catalysed by ketol-acid reductoisomerase: ilvC.
- Alternative to steps 2-3: (S)-2-Acetolactate => (R)-2,3-Dihydroxy-3-methylbutanoate. (R)-2,3-Dihydroxy-3-methylbutanoate + NADP+ <=> (S)-2-Acetolactate + NADPH + H+ (R04439, EC 1.1.1.86). Catalysed by ketol-acid reductoisomerase: ilvC.
(4) (R)-2,3-Dihydroxy-3-methylbutanoate => 3-Methyl-2-oxobutanoic acid. (R)-2,3-Dihydroxy-3-methylbutanoate <=> 3-Methyl-2-oxobutanoic acid + H2O (R04441, EC 4.2.1.9). Catalysed by dihydroxy-acid dehydratase: ilvD (MUN79_27565).
(5) 3-Methyl-2-oxobutanoic acid <=> L-Valine. L-Valine + 2-Oxoglutarate <=> 3-Methyl-2-oxobutanoic acid + L-Glutamate (R01214, EC 2.6.1.42). Catalysed by branched-chain amino acid aminotransferase: MUN79_27570.
(6) New starting compound: 2-Oxobutanoate => (S)-2-Aceto-2-hydroxybutanoate. Pyruvate + 2-Oxobutanoate <=> (S)-2-Aceto-2-hydroxybutanoate + CO2 (R08648, EC 2.2.1.6). Catalysed by acetolactate synthase I/III small subunit: ilvN.
(7) (S)-2-Aceto-2-hydroxybutanoate <=> (R)-3-Hydroxy-3-methyl-2-oxopentanoate (R05069, EC 1.1.1.86). Catalysed by ketol-acid reductoisomerase: ilvC.
(8) (R)-3-Hydroxy-3-methyl-2-oxopentanoate => (R)-2,3-Dihydroxy-3-methylpentanoate. (R)-2,3-Dihydroxy-3-methylpentanoate + NADP+ <=> (R)-3-Hydroxy-3-methyl-2-oxopentanoate + NADPH + H+ (R05068, EC 1.1.1.86). Catalysed by ketol-acid reductoisomerase: ilvC.
(9) (R)-2,3-Dihydroxy-3-methylpentanoate => (S)-3-Methyl-2-oxopentanoic acid. (R)-2,3-Dihydroxy-3-methylpentanoate <=> (S)-3-Methyl-2-oxopentanoic acid + H2O (R05070, EC 4.2.1.9). Catalysed by dihydroxy-acid dehydratase: ilvD.
(10) (S)-3-Methyl-2-oxopentanoic acid <=> L-Isoleucine. L-Isoleucine + 2-Oxoglutarate <=> (S)-3-Methyl-2-oxopentanoic acid + L-Glutamate (R02199, EC 2.6.1.42). Catalysed by branched-chain amino acid aminotransferase: MUN79_27570.

Reaction sequence 3 (genes listed for only part of it):
(1) Oxaloacetate + Acetyl-CoA => Citrate. Citrate + CoA <=> Acetyl-CoA + H2O + Oxaloacetate (R00351, EC 2.3.3.1). Catalysed by citrate synthase: MUN79_19065.
(2) Citrate => Isocitrate. Reaction R01325 then R01900 or R01324. No gene is listed for this step.
(3) Isocitrate => 2-Oxoglutarate. Isocitrate + NADP+ <=> Oxalosuccinate + NADPH + H+ (R01899, EC 1.1.1.42). Catalysed by isocitrate dehydrogenase: icd (MUN79_09510). Then: Oxalosuccinate <=> 2-Oxoglutarate + CO2 (R00268, EC 1.1.1.42). Catalysed by isocitrate dehydrogenase: icd. Alternatively: Isocitrate + NADP+ <=> 2-Oxoglutarate + CO2 + NADPH + H+ (R00267, EC 1.1.1.42). Catalysed by isocitrate dehydrogenase: icd. Alternatively: Isocitrate + NAD+ <=> 2-Oxoglutarate + CO2 + NADH + H+ (R00709, EC 1.1.1.41). Catalysed by isocitrate dehydrogenase (NAD+): MUN79_05655.

Reaction sequence 4 (genes listed for only part of it):
(1) L-Glutamate => N-Acetyl-L-glutamate. Reaction R00259. No gene is listed for this step.
(2) N-Acetyl-L-glutamate => N-Acetyl-L-glutamate 5-phosphate. ATP + N-Acetyl-L-glutamate <=> ADP + N-Acetyl-L-glutamate 5-phosphate (R02649, EC 2.7.2.8). Catalysed by acetylglutamate kinase: argB (MUN79_09900).
(3) N-Acetyl-L-glutamate 5-phosphate => N-Acetyl-L-glutamate 5-semialdehyde. N-Acetyl-L-glutamate 5-semialdehyde + Orthophosphate + NADP+ <=> N-Acetyl-L-glutamate 5-phosphate + NADPH + H+ (R03443, EC 1.2.1.38). Catalysed by N-acetyl-gamma-glutamyl-phosphate reductase: argC (MUN79_09915).
(4) N-Acetyl-L-glutamate 5-semialdehyde => N-Acetylornithine. N-Acetylornithine + 2-Oxoglutarate <=> N-Acetyl-L-glutamate 5-semialdehyde + L-Glutamate (R02283, EC 2.6.1.11). Catalysed by acetylornithine/N-succinyldiaminopimelate aminotransferase: MUN79_22640.
(5) N-Acetylornithine => L-Ornithine. N-Acetylornithine + H2O <=> Acetate + L-Ornithine (R00669, EC 3.5.1.16). Catalysed by acetylornithine deacetylase: MUN79_09895.

Reaction sequence 5 (genes listed for only part of it):
(1) Pyruvate => (R)-2-Methylmalate. Reaction R07399. No gene is listed for this step.
(2) (R)-2-Methylmalate => 2-Methylmaleate. (R)-2-Methylmalate <=> 2-Methylmaleate + H2O (R03896, EC 4.2.1.35). Catalysed by 3-isopropylmalate/(R)-2-methylmalate dehydratase large subunit: leuC; 3-isopropylmalate/(R)-2-methylmalate dehydratase small subunit: leuD.
(3) 2-Methylmaleate => D-erythro-3-Methylmalate. 2-Methylmaleate + H2O <=> D-erythro-3-Methylmalate (R03898, EC 4.2.1.35). Catalysed by 3-isopropylmalate/(R)-2-methylmalate dehydratase large subunit: leuC; 3-isopropylmalate/(R)-2-methylmalate dehydratase small subunit: leuD.
(4) D-erythro-3-Methylmalate => 2-Oxobutanoate. 2-Oxobutanoate + CO2 + NADH + H+ <=> D-erythro-3-Methylmalate + NAD+ (R00994, EC 1.1.1.85). Catalysed by 3-isopropylmalate dehydrogenase: leuB.

Further reactions:
- L-Aspartate => 4-Phospho-L-aspartate. ATP + L-Aspartate <=> ADP + 4-Phospho-L-aspartate (R00480, EC 2.7.2.4). Catalysed by aspartate kinase: MUN79_14890, MUN79_18055.
- 4-Phospho-L-aspartate => L-Aspartate 4-semialdehyde. L-Aspartate 4-semialdehyde + Orthophosphate + NADP+ <=> 4-Phospho-L-aspartate + NADPH + H+ (R02291, EC 1.2.1.11). Catalysed by aspartate-semialdehyde dehydrogenase: MUN79_00960.
- Links 2-Oxoglutarate + L-Phenylalanine and L-Glutamate + Phenylpyruvate. L-Phenylalanine + 2-Oxoglutarate <=> Phenylpyruvate + L-Glutamate (R00694, EC 2.6.1.1). Catalysed by aspartate aminotransferase: MUN79_09380, MUN79_12760, MUN79_22465, MUN79_24330.
- Links 2-Oxoglutarate + L-Tyrosine and L-Glutamate + 3-(4-Hydroxyphenyl)pyruvate. L-Tyrosine + 2-Oxoglutarate <=> 3-(4-Hydroxyphenyl)pyruvate + L-Glutamate (R00734, EC 2.6.1.1). Catalysed by aspartate aminotransferase: MUN79_09380, MUN79_12760, MUN79_22465, MUN79_24330.
- 2-Oxoglutarate => Succinyl-CoA. 2-Oxoglutarate + CoA + NAD+ <=> Succinyl-CoA + CO2 + NADH + H+ (R08549, EC 1.2.1.105). Catalysed by 2-oxoglutarate dehydrogenase E1 component: MUN79_02545; dihydrolipoyl dehydrogenase: lpdA (MUN79_12890); 2-oxoglutarate dehydrogenase E2 component (dihydrolipoamide succinyltransferase): MUN79_18310.
- 2-Oxoadipate => Glutaryl-CoA. 2-Oxoadipate + CoA + NAD+ <=> Glutaryl-CoA + CO2 + NADH + H+ (R01933, EC 1.2.1.-). Catalysed by dihydrolipoyl dehydrogenase: lpdA; 2-oxoglutarate dehydrogenase E2 component (dihydrolipoamide succinyltransferase): MUN79_18310.
- Pyruvate => Acetyl-CoA. Pyruvate + CoA + NAD+ <=> Acetyl-CoA + CO2 + NADH + H+ (R00209, EC 1.2.1.104). Catalysed by dihydrolipoyl dehydrogenase: lpdA.
- 3-Methyl-2-oxobutanoic acid => 2-Methylpropanoyl-CoA. 3-Methyl-2-oxobutanoic acid + CoA + NAD+ <=> 2-Methylpropanoyl-CoA + CO2 + NADH + H+ (R01210, EC 1.2.1.25). Catalysed by 2-oxoisovalerate dehydrogenase E1 component subunit alpha: MUN79_20455; 2-oxoisovalerate dehydrogenase E1 component subunit beta: MUN79_20450; dihydrolipoyl dehydrogenase: lpdA; 2-oxoisovalerate dehydrogenase E1 component: MUN79_02670.
- 2-Oxobutanoate <=> (S)-2-Aminobutanoate. (S)-2-Aminobutanoate + 2-Oxoglutarate <=> 2-Oxobutanoate + L-Glutamate (R10991, EC 2.6.1.42). Catalysed by branched-chain amino acid aminotransferase: MUN79_27570.
- (S)-3-Methyl-2-oxopentanoic acid => (S)-2-Methylbutanoyl-CoA. (S)-3-Methyl-2-oxopentanoic acid + CoA + NAD+ <=> (S)-2-Methylbutanoyl-CoA + CO2 + NADH + H+ (R03171, EC 1.2.1.25). Catalysed by 2-oxoisovalerate dehydrogenase E1 component subunit alpha: MUN79_20455; 2-oxoisovalerate dehydrogenase E1 component subunit beta: MUN79_20450; dihydrolipoyl dehydrogenase: lpdA; 2-oxoisovalerate dehydrogenase E1 component: MUN79_02670.
- Oxaloacetate <=> L-Aspartate. L-Aspartate + 2-Oxoglutarate <=> Oxaloacetate + L-Glutamate (R00355, EC 2.6.1.1). Catalysed by aspartate aminotransferase: MUN79_09380, MUN79_12760, MUN79_22465, MUN79_24330.
- alpha-Isopropylmalate => (2R,3S)-3-Isopropylmalate. (2R,3S)-3-Isopropylmalate <=> alpha-Isopropylmalate (R10170, EC 4.2.1.33). Catalysed by 3-isopropylmalate/(R)-2-methylmalate dehydratase large subunit: leuC; 3-isopropylmalate/(R)-2-methylmalate dehydratase small subunit: leuD.
- (2R,3S)-3-Isopropylmalate => 4-Methyl-2-oxopentanoate. (2R,3S)-3-Isopropylmalate + NAD+ <=> 4-Methyl-2-oxopentanoate + CO2 + NADH + H+ (R10052, EC 1.1.1.85). Catalysed by 3-isopropylmalate dehydrogenase: leuB.
- 4-Methyl-2-oxopentanoate <=> L-Leucine. L-Leucine + 2-Oxoglutarate <=> 4-Methyl-2-oxopentanoate + L-Glutamate (R01090, EC 2.6.1.42). Catalysed by branched-chain amino acid aminotransferase: MUN79_27570.
- 4-Methyl-2-oxopentanoate => 3-Methylbutanoyl-CoA. 4-Methyl-2-oxopentanoate + CoA + NAD+ <=> 3-Methylbutanoyl-CoA + CO2 + NADH + H+ (R01651, EC 1.2.1.25). Catalysed by 2-oxoisovalerate dehydrogenase E1 component subunit alpha: MUN79_20455; 2-oxoisovalerate dehydrogenase E1 component subunit beta: MUN79_20450; dihydrolipoyl dehydrogenase: lpdA; 2-oxoisovalerate dehydrogenase E1 component: MUN79_02670.
- 2-(2'-Methylthio)ethylmalic acid <=> 3-(2'-Methylthio)ethylmalic acid (R08620, EC 4.2.1.170). Catalysed by 3-isopropylmalate/(R)-2-methylmalate dehydratase large subunit: leuC.
- Links 2-Oxo-5-methylthiopentanoic acid and Homomethionine. 2-Oxo-5-methylthiopentanoic acid + L-Amino acid <=> Homomethionine + 2-Oxo acid (R08622, EC 2.6.1.-). Catalysed by branched-chain amino acid aminotransferase: MUN79_27570.
- 2-(3'-Methylthio)propylmalic acid <=> 3-(3'-Methylthio)propylmalic acid (R08624, EC 4.2.1.170). Catalysed by 3-isopropylmalate/(R)-2-methylmalate dehydratase large subunit: leuC.
- Links 2-Oxo-6-methylthiohexanoic acid and Dihomomethionine. 2-Oxo-6-methylthiohexanoic acid + L-Amino acid <=> Dihomomethionine + 2-Oxo acid (R08626, EC 2.6.1.-). Catalysed by branched-chain amino acid aminotransferase: MUN79_27570.
- 2-(4'-Methylthio)butylmalic acid <=> 3-(4'-Methylthio)butylmalic acid (R08628, EC 4.2.1.170). Catalysed by 3-isopropylmalate/(R)-2-methylmalate dehydratase large subunit: leuC.
- 2-(5'-Methylthio)pentylmalic acid <=> 3-(5'-Methylthio)pentylmalic acid (R08634, EC 4.2.1.170). Catalysed by 3-isopropylmalate/(R)-2-methylmalate dehydratase large subunit: leuC.
- 2-(6'-Methylthio)hexylmalic acid <=> 3-(6'-Methylthio)hexylmalic acid (R08641, EC 4.2.1.170). Catalysed by 3-isopropylmalate/(R)-2-methylmalate dehydratase large subunit: leuC.
- 2-(7'-Methylthio)heptylmalic acid <=> 3-(7'-Methylthio)heptylmalic acid (R08645, EC 4.2.1.170). Catalysed by 3-isopropylmalate/(R)-2-methylmalate dehydratase large subunit: leuC.

The pathway described above: 2-Oxocarboxylic acid metabolism - Hymenobacter cellulosilyticus
KEGG pathway hcu01210
Class: Pathway map

2-Oxocarboxylic acids, also called 2-oxo acids and alpha-keto acids, are the most elementary set of metabolites that includes pyruvate (2-oxopropanoate), 2-oxobutanoate, oxaloacetate (2-oxosuccinate) and 2-oxoglutarate. This diagram illustrates the architecture of chain extension and modification reaction modules for 2-oxocarboxylic acids. The chain extension module RM001 is a tricarboxylic pathway where acetyl-CoA derived carbon is used to extend the chain length by one. The chain modification modules RM002 (including RM032) and RM033, together with a reductive amination step (RC00006 or RC00036), generate basic and branched-chain amino acids, respectively. The modification module RM030 is used in the biosynthesis of glucosinolates, a class of plant secondary metabolites, for conversion to oxime followed by addition of thio-glucose moiety. Furthermore, the chain extension from 2-oxoadipate to 2-oxosuberate is followed by coenzyme B biosynthesis in methonogenic archaea.

Modules complete in this genome:
- Leucine biosynthesis, 2-oxoisovalerate => 2-oxoisocaproate (M00432)
